Cardiolipin Biosynthesis CL(10:0(3-OH)/10:0/10:0(3-OH)/10:0) (SMP0671700)

Organism: Escherichia coli DORA_B_14
Category: Metabolite Pathway / Metabolic
Propagated by homology from SMP0641342

Description:
Phospholipids are membrane components in E. coli. The major phospholipids of E. coli are phosphatidylethanolamine, phosphatidylglycerol, and cardiolipin. All phospholipids contain sn-glycerol-3-phosphate esterified with fatty acids at the sn-1 and sn-2 positions. The reaction starts from a glycerone phosphate (dihydroxyacetone phosphate) produced in glycolysis. The glycerone phosphate is transformed into an sn-glycerol 3-phosphate (glycerol 3 phosphate) by NADPH-driven glycerol-3-phosphate dehydrogenase. sn-Glycerol 3-phosphate is transformed to a 1-acyl-sn-glycerol 3-phosphate (lysophosphatidic acid). This can be achieved by an sn-glycerol-3-phosphate acyltransferase that interacts either with a long-chain acyl-CoA or with an acyl-[acp]. The 1-acyl-sn-glycerol 3-phosphate is transformed into a 1,2-diacyl-sn-glycerol 3-phosphate (phosphatidic acid) through a 1-acylglycerol-3-phosphate O-acyltransferase. This compound is then converted into a CPD-diacylglycerol through a CTP phosphatidate cytididyltransferase. CPD-diacylglycerol can be transformed either into an L-1-phosphatidylserine or an L-1-phosphatidylglycerol-phosphate through a phosphatidylserine synthase or a phosphatidylglycerophosphate synthase, respectively. The L-1-phosphatidylserine transforms into L-1-phosphatidylethanolamine through a phosphatidylserine decarboxylase. On the other hand, L-1-phosphatidylglycerol-phosphate gets transformed into an L-1-phosphatidyl-glycerol through a phosphatidylglycerophosphatase. These 2 products combine to produce a cardiolipin and an ethanolamine. The L-1 phosphatidyl-glycerol can also interact with cardiolipin synthase resulting in a glycerol and a cardiolipin.

References:
PMID 8041620, PMID 9278503, PMID 16738553, PMID 10074094, PMID 6251087, PMID 6997313, PMID 1557036, PMID 2995358, PMID 2002065, PMID 9205837, PMID 3042771, PMID 7610040, PMID 2846511, PMID 8940025, PMID 9097039, PMID 2846510, PMID 8905232